A KEGG organism pathway
Organism: Salmonella enterica subsp. enterica serovar Gallinarum/pullorum CDC1983-67 (Prokaryotes > Bacteria > Enterobacteria > Salmonella)
Genes are placed on KEGG's reference pathway by orthology. The organism may not use every step.

## Genes
* rpoB (SPUCDC_3419): DNA-directed RNA polymerase, beta-subunit [K03043; EC 2.7.7.6]
* rpoC (SPUCDC_3418): DNA-directed RNA polymerase, beta'-subunit [K03046; EC 2.7.7.6]
* rpoA (SPUCDC_4153): DNA-directed RNA polymerase alpha chain [K03040; EC 2.7.7.6]
* rpoZ (SPUCDC_3808): DNA-directed RNA polymerase omega chain [K03060; EC 2.7.7.6]

The pathway described above: RNA polymerase - Salmonella enterica subsp. enterica serovar Gallinarum/pullorum CDC1983-67
KEGG pathway sega03020
Class: Genetic Information Processing > Transcription
